Drug metabolism - other enzymes in Pseudomonas fluorescens F113
Subsystem of Path2Models BMID000000141042, a genome-scale metabolic model of Pseudomonas fluorescens F113. It holds 1 reaction and 1 gene.
The model assigns no subsystems; reactions are grouped by the KEGG pathway of their KEGG reaction, so a group may be only a fragment of its pathway. Arrows are two-way because the pipeline did not curate directions.

1. S-Adenosyl-L-methionine:thiopurine S-methyltransferase, EC 2.1.1.67
   H(+) + 6-methylthiopurine + S-adenosyl-L-homocysteine <-> purine-6-thiol + S-adenosyl-L-methionine  (intracellular)
   Genes: MetaCyc_GJXA_1724_MONOMER